bin31.mdl (vicru93/Community-scale-metabolic-modelling-in-AD): Galactose metabolism
Organism: an organism or community that the file does not name
17 reactions and 28 genes.
The model file names no subsystems; reactions are grouped by the subsystem or pathway that their identifiers have in BiGG, VMH, KEGG or MetaCyc, so a group may be only a fragment of its pathway.

1. UTP:D-Tagatose 6-phosphate 1-phosphotransferase (rxn02316_c0), EC 2.7.1.11
   UTP + D-Tagatose 6-phosphate → UDP + H+ + D-Tagatose 1,6-biphosphate  (cytosol)
   Genes: bin31_SPAdes_re-assembly_contigs.fa_assembly.RAST.CDS.661 and bin31_SPAdes_re-assembly_contigs.fa_assembly.RAST.CDS.986 and bin31_SPAdes_re-assembly_contigs.fa_assembly.RAST.CDS.661_mRNA and bin31_SPAdes_re-assembly_contigs.fa_assembly.RAST.CDS.1076 and bin31_SPAdes_re-assembly_contigs.fa_assembly.RAST.CDS.464_mRNA and bin31_SPAdes_re-assembly_contigs.fa_assembly.RAST.CDS.986_mRNA and bin31_SPAdes_re-assembly_contigs.fa_assembly.RAST.CDS.2083_mRNA and bin31_SPAdes_re-assembly_contigs.fa_assembly.RAST.CDS.2083 and bin31_SPAdes_re-assembly_contigs.fa_assembly.RAST.CDS.464 and bin31_SPAdes_re-assembly_contigs.fa_assembly.RAST.CDS.1076_mRNA

2. ATP:D-tagatose-6-phosphate 1-phosphotransferase (rxn02314_c0), EC 2.7.1.11, 2.7.1.56, 2.7.1.144
   ATP + D-Tagatose 6-phosphate ⇌ ADP + H+ + D-Tagatose 1,6-biphosphate  (cytosol)
   Genes: bin31_SPAdes_re-assembly_contigs.fa_assembly.RAST.CDS.661 and bin31_SPAdes_re-assembly_contigs.fa_assembly.RAST.CDS.986 and bin31_SPAdes_re-assembly_contigs.fa_assembly.RAST.CDS.661_mRNA and bin31_SPAdes_re-assembly_contigs.fa_assembly.RAST.CDS.1076 and bin31_SPAdes_re-assembly_contigs.fa_assembly.RAST.CDS.464_mRNA and bin31_SPAdes_re-assembly_contigs.fa_assembly.RAST.CDS.986_mRNA and bin31_SPAdes_re-assembly_contigs.fa_assembly.RAST.CDS.2083_mRNA and bin31_SPAdes_re-assembly_contigs.fa_assembly.RAST.CDS.2083 and bin31_SPAdes_re-assembly_contigs.fa_assembly.RAST.CDS.464 and bin31_SPAdes_re-assembly_contigs.fa_assembly.RAST.CDS.1076_mRNA

3. ITP:D-Tagatose 6-phosphate 1-phosphotransferase (rxn02317_c0), EC 2.7.1.11
   ITP + D-Tagatose 6-phosphate ⇌ H+ + IDP + D-Tagatose 1,6-biphosphate  (cytosol)
   Genes: bin31_SPAdes_re-assembly_contigs.fa_assembly.RAST.CDS.661 and bin31_SPAdes_re-assembly_contigs.fa_assembly.RAST.CDS.986 and bin31_SPAdes_re-assembly_contigs.fa_assembly.RAST.CDS.661_mRNA and bin31_SPAdes_re-assembly_contigs.fa_assembly.RAST.CDS.1076 and bin31_SPAdes_re-assembly_contigs.fa_assembly.RAST.CDS.464_mRNA and bin31_SPAdes_re-assembly_contigs.fa_assembly.RAST.CDS.986_mRNA and bin31_SPAdes_re-assembly_contigs.fa_assembly.RAST.CDS.2083_mRNA and bin31_SPAdes_re-assembly_contigs.fa_assembly.RAST.CDS.2083 and bin31_SPAdes_re-assembly_contigs.fa_assembly.RAST.CDS.464 and bin31_SPAdes_re-assembly_contigs.fa_assembly.RAST.CDS.1076_mRNA

4. 3-O-alpha-D-Galactosyl-1D-myo-inositol galactohydrolase (rxn00890_c0), EC 3.2.1.22
   H2O + Galactinol ⇌ Galactose + L-Inositol  (cytosol)
   Genes: bin31_SPAdes_re-assembly_contigs.fa_assembly.RAST.CDS.2434 and bin31_SPAdes_re-assembly_contigs.fa_assembly.RAST.CDS.2434_mRNA

5. Epimelibiose galactohydrolase (rxn00977_c0), EC 3.2.1.22
   H2O + Epimelibiose ⇌ Galactose + D-Mannose  (cytosol)
   Genes: bin31_SPAdes_re-assembly_contigs.fa_assembly.RAST.CDS.2434 and bin31_SPAdes_re-assembly_contigs.fa_assembly.RAST.CDS.2434_mRNA

6. melibiose galactohydrolase (rxn00817_c0), EC 3.2.1.22
   H2O + Melibiose ⇌ D-Glucose + Galactose  (cytosol)
   Genes: bin31_SPAdes_re-assembly_contigs.fa_assembly.RAST.CDS.2434 and bin31_SPAdes_re-assembly_contigs.fa_assembly.RAST.CDS.2434_mRNA

7. Galactosylglycerol galactohydrolase (rxn00819_c0), EC 3.2.1.22
   H2O + Galactosylglycerol ⇌ Glycerol + Galactose  (cytosol)
   Genes: bin31_SPAdes_re-assembly_contigs.fa_assembly.RAST.CDS.2434 and bin31_SPAdes_re-assembly_contigs.fa_assembly.RAST.CDS.2434_mRNA

8. ATP:D-galactose 1-phosphotransferase (rxn00808_c0), EC 2.7.1.6
   ATP + Galactose → ADP + H+ + D-Galactose 1-phosphate  (cytosol)
   Genes: bin31_SPAdes_re-assembly_contigs.fa_assembly.RAST.CDS.1100 and bin31_SPAdes_re-assembly_contigs.fa_assembly.RAST.CDS.1100_mRNA

9. ATP:D-galactose 1-phosphotransferase (rxn15121_c0), EC 2.7.1.6
   ATP + alpha-D-Galactose ⇌ ADP + H+ + D-Galactose 1-phosphate  (cytosol)
   Genes: bin31_SPAdes_re-assembly_contigs.fa_assembly.RAST.CDS.1100 and bin31_SPAdes_re-assembly_contigs.fa_assembly.RAST.CDS.1100_mRNA

10. Melibiitol galactohydrolase (rxn02093_c0), EC 3.2.1.22
   H2O + Melibiitol ⇌ Galactose + Sorbitol  (cytosol)
   Genes: bin31_SPAdes_re-assembly_contigs.fa_assembly.RAST.CDS.2434 and bin31_SPAdes_re-assembly_contigs.fa_assembly.RAST.CDS.2434_mRNA

11. D-galactose 1-epimerase (rxn40368_c0)
   Galactose ⇌ alpha-D-Galactose  (cytosol)
   Genes: bin31_SPAdes_re-assembly_contigs.fa_assembly.RAST.CDS.2444 and bin31_SPAdes_re-assembly_contigs.fa_assembly.RAST.CDS.1199 and bin31_SPAdes_re-assembly_contigs.fa_assembly.RAST.CDS.1199_mRNA and bin31_SPAdes_re-assembly_contigs.fa_assembly.RAST.CDS.2444_mRNA

12. Lactose galactohydrolase (rxn15230_c0), EC 3.2.1.108, 3.2.1.23
   H2O + LACT ⇌ Galactose + ALPHA-D-GLUCOSE  (cytosol)
   Genes: bin31_SPAdes_re-assembly_contigs.fa_assembly.RAST.CDS.1611 and bin31_SPAdes_re-assembly_contigs.fa_assembly.RAST.CDS.1901 and bin31_SPAdes_re-assembly_contigs.fa_assembly.RAST.CDS.1611_mRNA and bin31_SPAdes_re-assembly_contigs.fa_assembly.RAST.CDS.1901_mRNA

13. CTP:D-Tagatose 6-phosphate 1-phosphotransferase (rxn02315_c0), EC 2.7.1.11
   CTP + D-Tagatose 6-phosphate → H+ + CDP + D-Tagatose 1,6-biphosphate  (cytosol)
   Genes: bin31_SPAdes_re-assembly_contigs.fa_assembly.RAST.CDS.661 and bin31_SPAdes_re-assembly_contigs.fa_assembly.RAST.CDS.986 and bin31_SPAdes_re-assembly_contigs.fa_assembly.RAST.CDS.661_mRNA and bin31_SPAdes_re-assembly_contigs.fa_assembly.RAST.CDS.1076 and bin31_SPAdes_re-assembly_contigs.fa_assembly.RAST.CDS.464_mRNA and bin31_SPAdes_re-assembly_contigs.fa_assembly.RAST.CDS.986_mRNA and bin31_SPAdes_re-assembly_contigs.fa_assembly.RAST.CDS.2083_mRNA and bin31_SPAdes_re-assembly_contigs.fa_assembly.RAST.CDS.2083 and bin31_SPAdes_re-assembly_contigs.fa_assembly.RAST.CDS.464 and bin31_SPAdes_re-assembly_contigs.fa_assembly.RAST.CDS.1076_mRNA

14. UDPglucose 4-epimerase (rxn00214_c0), EC 5.1.3.2
   UDP-glucose ⇌ UDP-galactose  (cytosol)
   Genes: bin31_SPAdes_re-assembly_contigs.fa_assembly.RAST.CDS.1369_mRNA and bin31_SPAdes_re-assembly_contigs.fa_assembly.RAST.CDS.1626 and bin31_SPAdes_re-assembly_contigs.fa_assembly.RAST.CDS.1626_mRNA and bin31_SPAdes_re-assembly_contigs.fa_assembly.RAST.CDS.2183 and bin31_SPAdes_re-assembly_contigs.fa_assembly.RAST.CDS.2183_mRNA and bin31_SPAdes_re-assembly_contigs.fa_assembly.RAST.CDS.1369

15. a-galactosidase (stachyose) (rxn02596_c0), EC 3.2.1.22
   H2O + Stachyose → Galactose + Melitose  (cytosol)
   Genes: bin31_SPAdes_re-assembly_contigs.fa_assembly.RAST.CDS.2434 and bin31_SPAdes_re-assembly_contigs.fa_assembly.RAST.CDS.2434_mRNA

16. Raffinose galactohydrolase (rxn00818_c0), EC 3.2.1.22
   H2O + Melitose → Sucrose + Galactose  (cytosol)
   Genes: bin31_SPAdes_re-assembly_contigs.fa_assembly.RAST.CDS.2434 and bin31_SPAdes_re-assembly_contigs.fa_assembly.RAST.CDS.2434_mRNA

17. rxn03838 (rxn03838_c0), EC 3.2.1.22
   H2O + Manninotriose → Galactose + Melibiose  (cytosol)
   Genes: bin31_SPAdes_re-assembly_contigs.fa_assembly.RAST.CDS.2434 and bin31_SPAdes_re-assembly_contigs.fa_assembly.RAST.CDS.2434_mRNA

Genes: bin31_SPAdes_re-assembly_contigs.fa_assembly.RAST.CDS.661, bin31_SPAdes_re-assembly_contigs.fa_assembly.RAST.CDS.986, bin31_SPAdes_re-assembly_contigs.fa_assembly.RAST.CDS.661_mRNA, bin31_SPAdes_re-assembly_contigs.fa_assembly.RAST.CDS.1076, bin31_SPAdes_re-assembly_contigs.fa_assembly.RAST.CDS.464_mRNA, bin31_SPAdes_re-assembly_contigs.fa_assembly.RAST.CDS.986_mRNA, bin31_SPAdes_re-assembly_contigs.fa_assembly.RAST.CDS.2083_mRNA, bin31_SPAdes_re-assembly_contigs.fa_assembly.RAST.CDS.2083, bin31_SPAdes_re-assembly_contigs.fa_assembly.RAST.CDS.464, bin31_SPAdes_re-assembly_contigs.fa_assembly.RAST.CDS.1076_mRNA, bin31_SPAdes_re-assembly_contigs.fa_assembly.RAST.CDS.2434, bin31_SPAdes_re-assembly_contigs.fa_assembly.RAST.CDS.2434_mRNA, bin31_SPAdes_re-assembly_contigs.fa_assembly.RAST.CDS.1369_mRNA, bin31_SPAdes_re-assembly_contigs.fa_assembly.RAST.CDS.1626, bin31_SPAdes_re-assembly_contigs.fa_assembly.RAST.CDS.1626_mRNA, bin31_SPAdes_re-assembly_contigs.fa_assembly.RAST.CDS.2183, bin31_SPAdes_re-assembly_contigs.fa_assembly.RAST.CDS.2183_mRNA, bin31_SPAdes_re-assembly_contigs.fa_assembly.RAST.CDS.1369, bin31_SPAdes_re-assembly_contigs.fa_assembly.RAST.CDS.1100, bin31_SPAdes_re-assembly_contigs.fa_assembly.RAST.CDS.1100_mRNA, bin31_SPAdes_re-assembly_contigs.fa_assembly.RAST.CDS.2444, bin31_SPAdes_re-assembly_contigs.fa_assembly.RAST.CDS.1199, bin31_SPAdes_re-assembly_contigs.fa_assembly.RAST.CDS.1199_mRNA, bin31_SPAdes_re-assembly_contigs.fa_assembly.RAST.CDS.2444_mRNA, bin31_SPAdes_re-assembly_contigs.fa_assembly.RAST.CDS.1611, bin31_SPAdes_re-assembly_contigs.fa_assembly.RAST.CDS.1901, bin31_SPAdes_re-assembly_contigs.fa_assembly.RAST.CDS.1611_mRNA, bin31_SPAdes_re-assembly_contigs.fa_assembly.RAST.CDS.1901_mRNA